One subsystem of AGORA 1.03 Lactobacillus amylovorus GRL 1112, a genome-scale metabolic model of Lactobacillus amylovorus GRL 1112: 6 reactions and 8 genes.

1. Hydroxymethylglutaryl CoA reductase (ir)
   2 H+ + Hydroxymethylglutaryl-CoA + 2 NADH => CoA + (R)-mevalonate + 2 NAD+  (cytosol)
   Genes: g.3001.peg.1590

2. Mevalonate Kinase (ATP) Cytosol
   ATP + (R)-mevalonate => (R)-5-phosphonatomevalonate(3-) + ADP + H+  (cytosol)
   Genes: g.3001.peg.778 or (g.3001.peg.833 or g.3001.peg.1187)

3. Phosphomevalonate Kinase, Cytosol
   (R)-5-phosphonatomevalonate(3-) + ATP => (R)-5-Diphosphomevalonate + ADP  (cytosol)
   Genes: g.3001.peg.517

4. Diphosphomevalonate Decarboxylase, Cytosol
   (R)-5-Diphosphomevalonate + ATP => ADP + CO2 + Isopentenyl diphosphate + phosphate  (cytosol)
   Genes: g.3001.peg.917

5. Isopentenyl-Diphosphate D-Isomerase, EC 5.3.3.2
   Isopentenyl diphosphate <=> Dimethylallyl diphosphate  (cytosol)
   Genes: g.3001.peg.656

6. Hydroxymethylglutaryl CoA synthase, EC 2.3.3.10
   CoA + H+ + Hydroxymethylglutaryl-CoA <=> Acetoacetyl-CoA + Acetyl-CoA + H2O  (cytosol)
   Genes: g.3001.peg.1259

Genes: g.3001.peg.917, g.3001.peg.1590, g.3001.peg.1259, g.3001.peg.656, g.3001.peg.778, g.3001.peg.833, g.3001.peg.1187, g.3001.peg.517

Subsystem: Squalene and cholesterol synthesis